UDP-N-acetyl-D-glucosamine biosynthesis I in Klebsiella variicola
Subsystem of Klebsiella_variicola_Metacyc (JunGeng/Microbiota-D3), a genome-scale metabolic model of Klebsiella variicola. It holds 5 reactions and 4 genes.

1. phosphohexose isomerase;phosphoglucose isomerase;glucose-6-phosphate isomerase;Glucose-6-phosphate isomerase;glucose 6-phosphate isomerase (PGLUCISOM-RXN), EC 5.3.1.9
   D-glucose-6-phosphate <-> beta-D-fructofuranose 6-phosphate  (system)
   Genes: WP_008807317.1

2. glutamine:fructose-6-phosphate amidotransferase;D-glucosamine-6-phosphate synthase;glutaminemdashfructose-6-phosphate transaminase;glucosamine:fructose-6-phosphate aminotransferase;L-glutaminemdashD-fructose-6-phosphate aminotransferase;glucosamine-fructose-6-phosphate aminotransferase (L-GLN-FRUCT-6-P-AMINOTRANS-RXN), EC 2.6.1.16
   beta-D-fructofuranose 6-phosphate + L-glutamine <-> D-Glucosamine phosphate + L-glutamate  (system)
   Genes: WP_008806727.1

3. phosphoglucosamine mutase (5.4.2.10-RXN), EC 5.4.2.10
   D-Glucosamine phosphate <-> alpha-D-glucosamine 1-phosphate  (system)
   Genes: WP_002918370.1

4. glucosamine-1-phosphate N-acetyltransferase;glucosamine-1-phosphate acetyltransferase (2.3.1.157-RXN), EC 2.3.1.157
   acetyl-CoA + alpha-D-glucosamine 1-phosphate -> CoA + N-acetyl-alpha-D-glucosamine 1-phosphate + H+  (system)
   Genes: WP_040969925.1

5. UDP-N-acetylglucosamine pyrophosphorylase;N-acetylglucosamine-1-phosphate uridylyltransferase;N-acetylglucosamine-1-phosphate uridyltransferase;UDP-N-acetylglucosamine diphosphorylase (NAG1P-URIDYLTRANS-RXN), EC 2.7.7.23
   N-acetyl-alpha-D-glucosamine 1-phosphate + H+ + UTP -> diphosphate + UDP-N-acetyl-alpha-D-glucosamine  (system)
   Genes: WP_040969925.1

Genes: WP_008806727.1, WP_002918370.1, WP_040969925.1, WP_008807317.1